One subsystem of Path2Models BMID000000140666, a genome-scale metabolic model of Kribbella flavida (strain DSM 17836 / JCM 10339 / NBRC 14399): 22 reactions and 30 genes.
The model assigns no subsystems; reactions are grouped by the KEGG pathway of their KEGG reaction, so a group may be only a fragment of its pathway. Arrows are two-way because the pipeline did not curate directions.

1. D-fructose-1,6-bisphosphate D-glyceraldehyde-3-phosphate-lyase (glycerone-phosphate-forming), EC 4.1.2.13
   D-fructofuranose 1,6-bisphosphate(4-) <-> D-glyceraldehyde 3-phosphate + glycerone phosphate  (intracellular)
   Genes: Kfla_5876 or Kfla_6718 or MetaCyc_GI0F_6781_MONOMER
   KEGG R01068, R01070

2. D-glyceraldehyde-3-phosphate aldose-ketose-isomerase, EC 5.3.1.1
   glycerone phosphate <-> D-glyceraldehyde 3-phosphate  (intracellular)
   Genes: Kfla_3263 or MetaCyc_GI0F_3293_MONOMER
   KEGG R01015

3. D-Fructose 1-phosphate D-glyceraldehyde-3-phosphate-lyase, EC 4.1.2.13
   D-glyceraldehyde + glycerone phosphate <-> D-fructofuranose 1-phosphate(2-)  (intracellular)
   Genes: Kfla_5876 or Kfla_6718
   KEGG R02568

4. Protein-N(pai)-phosphohistidine:sugar N(pai)-phosphotransferase, EC 2.7.1.69
   2 H(+) + Protein histidine + D-fructofuranose 1-phosphate(2-) <-> beta-D-fructofuranose + Protein N(pi)-phospho-L-histidine  (intracellular)
   Genes: Kfla_6664
   KEGG R03232

5. alpha-D-Glucose aldose-ketose-isomerase, EC 5.3.1.5
   alpha-D-glucose <-> beta-D-fructofuranose  (intracellular)
   Genes: Kfla_4230 or Kfla_4275
   KEGG R00878

6. D-Mannitol:NAD+ 2-oxidoreductase, EC 1.1.1.11, 1.1.1.67
   H(+) + NADH(2-) + beta-D-fructofuranose <-> D-mannitol + NAD(+)  (intracellular)
   Genes: Kfla_1360
   KEGG R00868

7. ATP:D-fructose 6-phosphotransferase, EC 2.7.1.1, 2.7.1.4
   H(+) + ADP + beta-D-fructofuranose 6-phosphate(2-) <-> beta-D-fructofuranose + ATP  (intracellular)
   Genes: Kfla_5588
   KEGG R00760, R00867

8. ATP:D-fructose 1-phosphotransferase, EC 2.7.1.3
   H(+) + ADP + D-fructofuranose 1-phosphate(2-) <-> beta-D-fructofuranose + ATP  (intracellular)
   Genes: Kfla_6664
   KEGG R00866

9. ATP:D-fructose-1-phosphate 6-phosphotransferase, EC 2.7.1.56
   H(+) + D-fructofuranose 1,6-bisphosphate(4-) + ADP <-> ATP + D-fructofuranose 1-phosphate(2-)  (intracellular)
   Genes: Kfla_1208 or MetaCyc_GI0F_5930_MONOMER or MetaCyc_GI0F_6943_MONOMER
   KEGG R02071

10. L-Rhamnulose-1-phosphate lactaldehyde-lyase, EC 4.1.2.19
   (S)-lactaldehyde + glycerone phosphate <-> L-rhamnulose 1-phosphate(2-)  (intracellular)
   Genes: MetaCyc_GI0F_266_MONOMER
   KEGG R02263

11. ATP:L-rhamnulose 1-phosphotransferase, EC 2.7.1.5
   H(+) + L-rhamnulose 1-phosphate(2-) + ADP <-> L-rhamnulose + ATP  (intracellular)
   Genes: Kfla_0264 or MetaCyc_GI0F_268_MONOMER
   KEGG R03014

12. L-Rhamnose ketol-isomerase, EC 5.3.1.14
   L-rhamnulose <-> L-rhamnopyranose  (intracellular)
   Genes: MetaCyc_GI0F_265_MONOMER
   KEGG R02437

13. R02438
   L-rhamnofuranose <-> L-rhamnopyranose  (intracellular)
   KEGG R02438

14. D-Fructose-1,6-bisphosphate 1-phosphohydrolase, EC 3.1.3.11
   H2O + D-fructofuranose 1,6-bisphosphate(4-) <-> beta-D-fructofuranose 6-phosphate(2-) + phosphate  (intracellular)
   Genes: Kfla_5587 or MetaCyc_GI0F_5636_MONOMER
   KEGG R00762, R04780

15. D-mannose-6-phosphate aldose-ketose-isomerase, EC 5.3.1.8
   beta-D-fructofuranose 6-phosphate(2-) <-> D-mannopyranose 6-phosphate(2-)  (intracellular)
   Genes: Kfla_1601 or MetaCyc_GI0F_1616_MONOMER
   KEGG R00772, R01819

16. D-mannose 6-phosphate 1,6-phosphomutase, EC 5.4.2.8
   alpha-D-mannose 1-phosphate(2-) <-> D-mannopyranose 6-phosphate(2-)  (intracellular)
   Genes: Kfla_1392 or Kfla_1598 or MetaCyc_GI0F_1613_MONOMER
   KEGG R01818

17. diphosphate:D-fructose-6-phosphate 1-phosphotransferase, EC 2.7.1.90
   H(+) + D-fructofuranose 1,6-bisphosphate(4-) + phosphate <-> diphosphate(3-) + beta-D-fructofuranose 6-phosphate(2-)  (intracellular)
   Genes: Kfla_6879 or Kfla_5587
   KEGG R00764, R02073

18. ATP:D-fructose-6-phosphate 1-phosphotransferase, EC 2.7.1.11
   H(+) + D-fructofuranose 1,6-bisphosphate(4-) + ADP <-> ATP + beta-D-fructofuranose 6-phosphate(2-)  (intracellular)
   Genes: Kfla_5587 or MetaCyc_GI0F_6943_MONOMER
   KEGG R00756, R04779

19. GTP:alpha-D-mannose-1-phosphate guanylyltransferase, EC 2.7.7.13
   H(+) + GTP + alpha-D-mannose 1-phosphate(2-) <-> diphosphate(3-) + GDP-alpha-D-mannose  (intracellular)
   Genes: Kfla_1584 or MetaCyc_GI0F_1599_MONOMER
   KEGG R00885

20. GDP-mannose 4,6-hydro-lyase (GDP-4-dehydro-6-deoxy-D-mannose-forming), EC 4.2.1.47
   H2O + GDP-4-dehydro-6-deoxy-alpha-D-mannose(2-) <-> GDP-alpha-D-mannose  (intracellular)
   Genes: Kfla_2743 or MetaCyc_GI0F_2771_MONOMER
   KEGG R00888

21. GDP:D-mannose-1-phosphate guanylyltransferase, EC 2.7.7.22
   H(+) + GDP-alpha-D-mannose + phosphate <-> H(+) + GDP(2-) + alpha-D-mannose 1-phosphate(2-)  (intracellular)
   Genes: Kfla_1584
   KEGG R00883

22. GDP-L-fucose:NADP+ 4-oxidoreductase (3,5-epimerizing), EC 1.1.1.271
   H(+) + GDP-4-dehydro-6-deoxy-alpha-D-mannose(2-) + NADPH <-> GDP-beta-L-fucose(2-) + NADP(+)  (intracellular)
   Genes: Kfla_2742
   KEGG R05692

Genes: Kfla_5876, Kfla_6718, MetaCyc_GI0F_6781_MONOMER, Kfla_3263, MetaCyc_GI0F_3293_MONOMER, Kfla_5587, MetaCyc_GI0F_5636_MONOMER, Kfla_6664, Kfla_4230, Kfla_4275, Kfla_1360, Kfla_5588, Kfla_1601, MetaCyc_GI0F_1616_MONOMER, Kfla_1392, Kfla_1598, MetaCyc_GI0F_1613_MONOMER, Kfla_2742, Kfla_2743, MetaCyc_GI0F_2771_MONOMER, Kfla_1584, MetaCyc_GI0F_1599_MONOMER, Kfla_6879, Kfla_1208, MetaCyc_GI0F_5930_MONOMER, MetaCyc_GI0F_6943_MONOMER, Kfla_0264, MetaCyc_GI0F_268_MONOMER, MetaCyc_GI0F_266_MONOMER, MetaCyc_GI0F_265_MONOMER

Subsystem: Fructose and mannose metabolism